One subsystem of Path2Models BMID000000142101, a genome-scale metabolic model of Chlamydia psittaci 01DC11: 14 reactions and 9 genes.
The model assigns no subsystems; reactions are grouped by the KEGG pathway of their KEGG reaction, so a group may be only a fragment of its pathway. Arrows are two-way because the pipeline did not curate directions.

- H(+) + [Dihydrolipoyllysine-residue (2-methylpropanoyl)transferase] S-(2-methylpropanoyl)dihydrolipoyllysine + Thiamine diphosphate <=> 2-Methyl-1-hydroxypropyl-TPP + Enzyme N6-(lipoyl)lysine in the intracellular. R07600 (EC 1.2.4.4), encoded by CPS0A_0363.
- 2 H(+) + 3-methyl-2-oxobutanoate + Thiamine diphosphate <=> CO(2) + 2-Methyl-1-hydroxypropyl-TPP in the intracellular. R07599 (EC 1.2.4.4), encoded by CPS0A_0363.
- 2 H(+) + (S)-3-methyl-2-oxovalerate + Thiamine diphosphate <=> CO(2) + 2-Methyl-1-hydroxybutyl-TPP in the intracellular. R07603 (EC 1.2.4.4), encoded by CPS0A_0363 or CPS0A_1012.
- H(+) + [Dihydrolipoyllysine-residue (2-methylpropanoyl)transferase] S-(2-methylbutanoyl)dihydrolipoyllysine + Thiamine diphosphate <=> 2-Methyl-1-hydroxybutyl-TPP + Enzyme N6-(lipoyl)lysine in the intracellular. R07604 (EC 1.2.4.4), encoded by CPS0A_0363 or CPS0A_1012.
- H(+) + NADH(2-) + Enzyme N6-(lipoyl)lysine <=> dihydrolipoylprotein + NAD(+) in the intracellular. enzyme N6-(dihydrolipoyl)lysine:NAD+ oxidoreductase (EC 1.8.1.4), encoded by CPS0A_1012 or CPS0A_0250 or CPS0A_0462 or CPS0A_0463 or CPS0A_0363 or CPS0A_0523 or CPS0A_0524 or CPS0A_0525.
- dihydrolipoylprotein + 2-methylbutanoyl-CoA <=> CoA + [Dihydrolipoyllysine-residue (2-methylpropanoyl)transferase] S-(2-methylbutanoyl)dihydrolipoyllysine in the intracellular. (S)-2-methylbutanoyl-CoA:enzyme N6-(dihydrolipoyl)lysine S-(2-methylbutanoyl)transferase (EC 2.3.1.168), encoded by CPS0A_0363 or CPS0A_1012.
- H2O + (3R)-beta-leucine zwitterion + NAD(+) <=> H(+) + NADH(2-) + NH4(+) + 3-oxo-4-methylpentanoate in the intracellular. (3R)-beta-leucine:NAD+ oxidoreductase(deaminating) (EC 1.4.1.9), encoded by CPS0A_0916.
- H(+) + NADH(2-) + NH4(+) + 4-methyl-2-oxopentanoate <=> L-leucine zwitterion + H2O + NAD(+) in the intracellular. L-leucine:NAD+ oxidoreductase (deaminating) (EC 1.4.1.9), encoded by CPS0A_0916.
- 4-methyl-2-oxopentanoate + L-glutamate <=> L-leucine zwitterion + 2-oxoglutarate in the intracellular. L-Leucine:2-oxoglutarate aminotransferase (EC 2.6.1.42, 2.6.1.6, 2.6.1.67), encoded by CPS0A_0916.
- 3-methyl-2-oxobutanoate + L-glutamate <=> L-valine zwitterion + 2-oxoglutarate in the intracellular. L-Valine:2-oxoglutarate aminotransferase (EC 2.6.1.42, 2.6.1.6), encoded by CPS0A_0916.
- 2-oxoglutarate + L-isoleucine zwitterion <=> (S)-3-methyl-2-oxovalerate + L-glutamate in the intracellular. L-Isoleucine:2-oxoglutarate aminotransferase (EC 2.6.1.42, 2.6.1.67), encoded by CPS0A_0916.
- H(+) + NADH(2-) + NH4(+) + 3-methyl-2-oxobutanoate <=> L-valine zwitterion + H2O + NAD(+) in the intracellular. L-Valine:NAD+ oxidoreductase(deaminating) (EC 1.4.1.23, 1.4.1.9), encoded by CPS0A_0916.
- H(+) + [Dihydrolipoyllysine-residue (2-methylpropanoyl)transferase] S-(3-methylbutanoyl)dihydrolipoyllysine + Thiamine diphosphate <=> 3-Methyl-1-hydroxybutyl-TPP + Enzyme N6-(lipoyl)lysine in the intracellular. R07602 (EC 1.2.4.4), encoded by CPS0A_0363.
- 2 H(+) + 4-methyl-2-oxopentanoate + Thiamine diphosphate <=> CO(2) + 3-Methyl-1-hydroxybutyl-TPP in the intracellular. R07601 (EC 1.2.4.4), encoded by CPS0A_0363.

Genes: CPS0A_1012, CPS0A_0250, CPS0A_0462, CPS0A_0463, CPS0A_0363, CPS0A_0523, CPS0A_0524, CPS0A_0525, CPS0A_0916

Subsystem: Valine, leucine and isoleucine degradation